One subsystem of 28135.5 (emmamglass/ProbioticsAndWomensHealth), a genome-scale metabolic model of Segatella oris: 14 reactions and 14 genes.
The model file names no subsystems; reactions are grouped by the subsystem or pathway that their identifiers have in BiGG, VMH, KEGG or MetaCyc, so a group may be only a fragment of its pathway.
Identifiers like poc:NCTC13071_00555 are KEGG genes, often of other species, which seem to stand in for this genome's matching genes.

1. Cholinephosphate Cytidylyltransferase, EC 2.7.7.15
   CTP + Phosphocholine <-> CDPcholine + PPi  (cytosol)
   Genes: poc:NCTC13071_00555

2. Phsophatidyl-L-serine carboxy-lyase, EC 4.1.1.65
   ps_BS + H+ <-> Phosphatidylethanolamine + CO2  (cytosol)
   Genes: poc:NCTC13071_02291

3. CTP:phosphatidate cytidyltransferase, EC 2.7.7.41
   1,2-diacyl-sn-glycerol 3-phosphate + CTP <-> CDP-diacylglycerol + PPi  (cytosol)
   Genes: poc:NCTC13071_00060

4. Phosphatidylglycerophosphate phosphohydrolase, EC 3.1.3.27
   Phosphatidylglycerophosphate + H2O <-> Phosphate + Phosphatidylglycerol  (cytosol)
   Genes: poc:NCTC13071_00822 or pit:PIN17_A0288

5. cardiolipin synthase, EC 2.7.8.-
   2 Phosphatidylglycerol <-> Glycerol + Cardiolipin  (cytosol)
   Genes: poc:NCTC13071_02718 or poc:NCTC13071_01898

6. L-2-Lysophosphatidylethanolamine aldehydohydrolase, EC 3.1.1.5
   L-1-Lysophosphatidylethanolamine + H2O <-> Carboxylic acid + H+ + Glycerophosphoethanolamine  (cytosol)
   Genes: dal:Dalk_2094

7. 1-Acyl-sn-glycero-3-phosphoethanolamine aldehydohydrolase, EC 3.1.1.5
   L-2-Lysophosphatidylethanolamine + H2O <-> Carboxylic acid + H+ + Glycerophosphoethanolamine  (cytosol)
   Genes: dal:Dalk_2094

8. 2-Lysophosphatidylcholine Acylhydrolase, EC 3.1.1.5
   2-Lysolecithin + H2O <-> Carboxylic acid + H+ + Glycerophosphocholine  (cytosol)
   Genes: dal:Dalk_2094

9. Sn-Glycero-3-Phosphocholine Glycerophosphohydrolase, EC 3.1.4.2, 3.1.4.46
   Glycerophosphocholine + H2O -> Choline + H+ + Glycerol-3-phosphate  (cytosol)
   Genes: poc:NCTC13071_00858 or euz:DVS28_a5011

10. 1.1.1.8-RXN, EC 1.1.1.94
   NAD + Glycerol-3-phosphate <-> NADH + H+ + Glycerone-phosphate  (cytosol)
   Genes: poc:NCTC13071_00338

11. Glycerol-3-Phosphate Dehydrogenase (Nad(P)+)-(Nadp), EC 1.1.1.94
   NADP + Glycerol-3-phosphate <-> NADPH + H+ + Glycerone-phosphate  (cytosol)
   Genes: poc:NCTC13071_00338

12. RXN-6841, EC 1.1.5.3, 1.1.99.5
   FAD + Glycerol-3-phosphate <-> Glycerone-phosphate + FADH2  (cytosol)
   Genes: poc:NCTC13071_02542 or poc:NCTC13071_02540 or poc:NCTC13071_02541

13. 2-Acyl-sn-glycero-3-phosphocholine acylhydrolase, EC 3.1.1.5
   3-Lysolecithin + H2O <-> Fatty acid + H+ + Glycerophosphocholine  (cytosol)
   Genes: dal:Dalk_2094

14. Glycerophosphodiester phosphodiesterase (Glycerophosphoethanolamine), EC 3.1.4.2, 3.1.4.46
   Glycerophosphoethanolamine + H2O -> Glycerol-3-phosphate + Aminoethanol + H+  (cytosol)
   Genes: poc:NCTC13071_00858 or euz:DVS28_a5011

Subsystem: Glycerophospholipid metabolism